AGORA2 Acinetobacter baumannii AC30: genome-scale metabolic model of Acinetobacter baumannii AC30 (version 2.01)
AGORA2 reconstructs the metabolism of human-associated microbes: drafts from KBase/ModelSEED refined with the DEMETER pipeline (Heinken et al. 2023, PMID 36658342).

The model has 1557 reactions, 1356 metabolites and 811 genes. Metabolites by compartment: cytosol 1072, extracellular space 142, periplasm 142.

Subsystems (reactions, genes):
- Transport, periplasmatic: 305, 0
- Glycerophospholipid metabolism: 182, 24
- Exchange/demand reaction: 156, 106
- Fatty acid synthesis: 131, 28
- Nucleotide interconversion: 56, 30
- Valine, leucine, and isoleucine metabolism: 36, 46
- Cell wall biosynthesis: 34, 19
- Lipopolysaccharide biosynthesis: 30, 11
- Arginine and proline metabolism: 27, 33
- Glycolysis/gluconeogenesis: 25, 37
- Folate metabolism: 24, 21
- Methionine and cysteine metabolism: 22, 25
- Glycine, serine, alanine, and threonine metabolism: 22, 29
- Citric acid cycle: 21, 23
- Ubiquinone and other terpenoid-quinone biosynthesis: 20, 8
- NAD metabolism: 19, 19
- Reactions with no subsystem: 19, 7
- Pyruvate metabolism: 18, 28
- Peptide metabolism: 18, 6
- Phenylalanine metabolism: 18, 26
- Histidine metabolism: 17, 24
- Pentose phosphate pathway: 16, 14
- Biotin metabolism: 15, 7
- Terpenoid backbone biosynthesis: 14, 8
- Glyoxylate and dicarboxylate metabolism: 14, 18
- Purine catabolism: 13, 13
- Vitamin B12 metabolism: 13, 8
- Thiamine metabolism: 13, 14
- Vitamin B2 metabolism: 13, 12
- Butanoate metabolism: 12, 24
- Purine synthesis: 12, 11
- Benzoate degradation: 11, 18
- Tryptophan metabolism: 11, 21
- CoA synthesis: 11, 8
- Lysine metabolism: 10, 16
- Vitamin B6 metabolism: 10, 9
- Glutamate metabolism: 10, 13
- Alanine and aspartate metabolism: 10, 19
- Tyrosine metabolism: 9, 15
- Pyrimidine synthesis: 9, 17
- Heme synthesis: 9, 8
- Propanoate metabolism: 8, 10
- Fatty acid oxidation: 8, 11
- Sulfur metabolism: 8, 12
- Pyrimidine catabolism: 8, 5
- Glutathione metabolism: 7, 11
- Urea cycle: 7, 8
- Aminosugar metabolism: 7, 7
- Drug metabolism: 6, 2
- Beta-alanine metabolism: 5, 10
- Unassigned: 5, 4
- Pentose and glucuronate interconversions: 4, 8
- Naphthalene degradation: 4, 2
- Others: 4, 8
- Tetrahydrobiopterin metabolism: 3, 3
- Cholesterol metabolism: 3, 2
- Fructose and mannose metabolism: 3, 4
- Nucleotide salvage pathway: 3, 2
- Starch and sucrose metabolism: 3, 3
- Inositol phosphate metabolism: 3, 1
- Nitrogen metabolism: 3, 2
- ROS detoxification: 3, 9
- Polycyclic aromatic hydrocarbon degradation: 2, 1
- Nucleotide sugar metabolism: 2, 0
- Galactose metabolism: 2, 3
- tRNA Charging: 2, 2
- Carbon fixation pathways in prokaryotes: 1, 6
- Aminobenzoate degradation: 1, 1
- Phosphonate and phosphinate metabolism: 1, 1
- Ascorbate and aldarate metabolism: 1, 1
- Miscellaneous: 1, 2
- Biosynthesis of siderophore group nonribosomal peptides: 1, 1
- Transport, extracellular: 1, 1
- Aminophosphonate metabolism: 1, 1
- Oxidative phosphorylation: 1, 1